Other in an organism or community that the file does not name
Subsystem of Model Exported from COBRA Toolbox (CarolinSchulte/bacteroid-metabolism), a genome-scale metabolic model of an organism or community that the file does not name. It holds 11 reactions and 16 genes.

1. catalase (rxn00006), EC 1.11.1.6
   2 H2O2 -> 2 H2O + O2  (cytosol_0)
   Genes: RL_RS10495 or RL_RS34740
   Note: KatG detected in bacteroid proteome

2. NADPH-NAD-transhydrogenase (rxn00083), EC 1.6.1.1
   NAD + NADPH <-> NADH + NADP  (cytosol_0)
   Genes: (RL_RS21330 and RL_RS21325 and RL_RS21320) or RL_RS10725 or (RL_RS25375 and RL_RS25380)

3. Carbonic acid hydro-lyase (rxn00102), EC 4.2.1.1
   H+ + H2CO3 <-> H2O + CO2  (cytosol_0)
   Genes: RL_RS24275
   Note: CynT detected in bacteroid proteome

4. Acetaldehyde:NAD+ oxidoreductase (rxn00506), EC 1.2.1.3
   H2O + NAD + Acetaldehyde -> NADH + Acetate + 2 H+  (cytosol_0)
   Genes: RL_RS28630
   Note: Gene essential for bacteroids according to Wheatley et al. 2020; RL_RS30640 and RL_RS30535 annotated with the same function, but not essential according to gene essentiality data

5. acetyl-CoA ligase - reaction 1 (rxn00226), EC 6.2.1.1
   ATP + Acetate + H+ -> PPi + Acetyl adenylate  (cytosol_0)
   Genes: RL_RS27985 or RL_RS25385 or RL_RS04025
   Note: acsA3 4-fold up-regulated in bacteroids

6. acetyl-CoA ligase - reaction 2 (rxn00176), EC 6.2.1.1
   CoA + Acetyl adenylate <-> AMP + Acetyl-CoA + H+  (cytosol_0)
   Genes: RL_RS27985 or RL_RS25385 or RL_RS04025
   Note: acsA3 4-fold up-regulated in bacteroids

7. acetyl-CoA synthetase (rxn00175), EC 6.2.1.1
   ATP + CoA + Acetate -> PPi + AMP + Acetyl-CoA  (cytosol_0)
   Genes: RL_RS27985 or RL_RS25385 or RL_RS04025
   Note: acsA3 4-fold up-regulated in transcriptome

8. S-(2-Hydroxyacyl)glutathione hydrolase (rxn01274), EC 3.1.2.6
   H2O + (R)-S-Lactoylglutathione -> GSH + H+ + D-Lactate  (cytosol_0)
   Genes: RL_RS22380
   Note: GloB detected in bacteroid proteome

9. S-lactoylglutathione-methylglyoxal lyase isomerizing (rxn01834), EC 4.4.1.5
   (R)-S-Lactoylglutathione <-> GSH + 2-Oxopropanal  (cytosol_0)
   Genes: RL_RS10915
   Note: Detected in bacteroid proteome

10. (R)-Lactate:ferricytochrome-c 2-oxidoreductase (rxn00146), EC 1.1.2.4
   2 Cytochrome c3+ + D-Lactate <-> Pyruvate + 2 H+ + 2 Cytochrome c2+  (cytosol_0)
   Genes: RL_RS04995
   Note: Gene essential for growth on minimal media according to Wheatley et al. 2017

11. non-growth associated maintenance reaction (rxn00062), EC 3.6.1.15
   H2O + ATP -> ADP + Phosphate + H+  (cytosol_0)